Riboflavin metabolism in Homo sapiens
Subsystem of MDAMB_231 (SysBioChalmers/EnzymeConstrained_humanModels), a genome-scale metabolic model of Homo sapiens. It holds 5 reactions and 7 genes.

- FAD + H2O → AMP + FMN + 2 H+ in the cytosol. HMR_6509 (EC 3.6.1.9, 3.6.1.18), encoded by ENPP1. PMID 11579996, 11946484, 1315502, 5636362, 8881717, 9211338.
- FMN + H2O → Pi + riboflavin in the cytosol. HMR_6507 (EC 3.1.3.2), encoded by ACP1 or PXYLP1 or ACP6. PMID 12623014, 14630025.
- ATP + riboflavin → ADP + FMN + H+ in the cytosol. HMR_6506 (EC 2.7.1.26), encoded by RFK. PMID 12623014, 14630025.
- ATP + FMN + H+ → FAD + PPi in the cytosol. HMR_6508 (EC 2.7.7.2), encoded by FLAD1. PMID 16643857, 2157358, 6298797.
- FAD + H+ + NADPH → FADH2 + NADP+ in the cytosol. HMR_6511 (EC 1.5.1.30), encoded by BLVRB. PMID 10620517.